Sulfur cycle - Campylobacter pinnipediorum
KEGG pathway cpin01320
Organism: Campylobacter pinnipediorum (Prokaryotes > Bacteria > Campylobacterota > Campylobacter)
Genes are placed on KEGG's reference pathway by orthology. The organism may not use every step.
Class: Pathway map

Reactions
- Sulfate => Adenylyl sulfate. ATP + Sulfate <=> Diphosphate + Adenylyl sulfate (R00529, EC 2.7.7.4). Catalysed by sulfate adenylyltransferase: sat (CPIN18020_0975).
- Hydrogen sulfide => L-Cysteine. O-Acetyl-L-serine + Hydrogen sulfide <=> L-Cysteine + Acetate (R00897, EC 2.5.1.47). Catalysed by cysteine synthase: cysK (CPIN18020_0179).

Modules complete in this genome
- Cysteine biosynthesis, serine => cysteine (M00021)
